Glycerophospholipid metabolism in an organism or community that the file does not name (part 2 of 2)
Subsystem of SRR9220656.asm1 (Gibbons-Lab/2021_microbiome_course_data), a genome-scale metabolic model of an organism or community that the file does not name. It holds 161 reactions and 29 genes.
The model file names no subsystems; reactions are grouped by the subsystem or pathway that their identifiers have in BiGG, VMH, KEGG or MetaCyc, so a group may be only a fragment of its pathway.

83. Lysophospholipase L2 (2-acylglycerophosphoglycerol, n-C16:1) (LPLIPAL2G161)
   2-Acyl-sn-glycero-3-phosphoglycerol (n-C16:1) + H2O -> Glycerophosphoglycerol + H+ + Hexadecenoate (n-C16:1)  (cytosol)
   Genes: k141_100_24
   MetaNetX MNXR101194

84. Phosphatidylglycerol phosphate phosphatase (periplasm, n-C14:0) (PGPP120pp), EC 3.1.3.27
   H2O + Phosphatidylglycerophosphate (didodecanoyl, n-C12:0) -> Phosphatidylglycerol (didodecanoyl, n-C12:0) + Phosphate  (periplasm)
   Genes: k141_199_76 or k141_28_27
   MetaNetX MNXR102560

85. Cardiolipin synthase (periplasmic, n-C12:0) (CLPNS120pp)
   2 Phosphatidylglycerol (didodecanoyl, n-C12:0) <-> Cardiolipin (tetradodecanoyl, n-C12:0) + Glycerol  (periplasm)
   Genes: k141_115_17 or k141_149_39 or k141_21_10
   MetaNetX MNXR96781

86. Cardiolipin hydrolase (periplasm, n-C12:0) (CLPNH120pp)
   Cardiolipin (tetradodecanoyl, n-C12:0) + H2O -> H+ + 1,2-didodecanoyl-sn-glycerol 3-phosphate + Phosphatidylglycerol (didodecanoyl, n-C12:0)  (periplasm)
   MetaNetX MNXR96774

87. Phospholipase A1 (phosphatidate, n-C12:0) (periplasm) (PLIPA1A120pp), EC 3.1.1.32
   H2O + 1,2-didodecanoyl-sn-glycerol 3-phosphate -> 2-dodecanoyl-sn-glycerol 3-phosphate + Dodecanoate (n-C12:0)  (periplasm)
   Genes: k141_100_28
   MetaNetX MNXR102967

88. Phospholipase A2 (phosphatidate, n-C12:0) (periplasm) (PLIPA2A120pp), EC 3.1.1.4
   H2O + 1,2-didodecanoyl-sn-glycerol 3-phosphate -> 1-dodecanoyl-sn-glycerol 3-phosphate + Dodecanoate (n-C12:0) + H+  (periplasm)
   Genes: k141_100_28
   MetaNetX MNXR102989

89. Lysophospholipase L1 (2-acylglycerophosphotidate, n-C12:0) (periplasm) (LPLIPAL1A120pp), EC 3.1.1.5
   1-dodecanoyl-sn-glycerol 3-phosphate + H2O -> Dodecanoate (n-C12:0) + Glycerol 3-phosphate + H+  (periplasm)
   Genes: k141_179_12
   MetaNetX MNXR101141

90. Phospholipase A1 (phosphatidylglycerol, n-C12:0) (periplasm) (PLIPA1G120pp)
   H2O + Phosphatidylglycerol (didodecanoyl, n-C12:0) -> 2-Acyl-sn-glycero-3-phosphoglycerol (n-C12:0) + Dodecanoate (n-C12:0) + H+  (periplasm)
   Genes: k141_100_28
   MetaNetX MNXR102981

91. Phospholipase A2 (phosphatidylglycerol, n-C12:0) (periplasm) (PLIPA2G120pp)
   H2O + Phosphatidylglycerol (didodecanoyl, n-C12:0) -> 1-Acyl-sn-glycero-3-phosphoglycerol (n-C12:0) + Dodecanoate (n-C12:0) + H+  (periplasm)
   Genes: k141_100_28
   MetaNetX MNXR103003

92. Lysophospholipase L1 (2-acylglycerophosphoglycerol, n-C12:0) (periplasm) (LPLIPAL1G120pp)
   1-Acyl-sn-glycero-3-phosphoglycerol (n-C12:0) + H2O -> Dodecanoate (n-C12:0) + Glycerophosphoglycerol + H+  (periplasm)
   Genes: k141_179_12
   MetaNetX MNXR101155

93. Glycerophosphodiester phosphodiesterase (Glycerophosphoglycerol) (GPDDA4pp), EC 3.1.4.46
   Glycerophosphoglycerol + H2O -> Glycerol 3-phosphate + Glycerol + H+  (periplasm)
   Genes: k141_116_10
   MetaNetX MNXR100413

94. Cardiolipin synthase (periplasmic, n-C14:0) (CLPNS140pp)
   2 Phosphatidylglycerol (ditetradecanoyl, n-C14:0) <-> Cardiolipin (tetratetradecanoyl, n-C14:0) + Glycerol  (periplasm)
   Genes: k141_115_17 or k141_149_39 or k141_21_10
   MetaNetX MNXR96782

95. Cardiolipin hydrolase (periplasm, n-C14:0) (CLPNH140pp)
   Cardiolipin (tetratetradecanoyl, n-C14:0) + H2O -> H+ + 1,2-ditetradecanoyl-sn-glycerol 3-phosphate + Phosphatidylglycerol (ditetradecanoyl, n-C14:0)  (periplasm)
   MetaNetX MNXR96775

96. Phosphatidate phosphatase (periplasmic, n-C14:0) (PAPA140pp)
   H2O + 1,2-ditetradecanoyl-sn-glycerol 3-phosphate -> 1,2-Diacyl-sn-glycerol (ditetradecanoyl, n-C14:0) + Phosphate  (periplasm)
   Genes: k141_28_27
   MetaNetX MNXR102348

97. Phospholipase A1 (phosphatidylglycerol, n-C14:0) (periplasm) (PLIPA1G140pp)
   H2O + Phosphatidylglycerol (ditetradecanoyl, n-C14:0) -> 2-Acyl-sn-glycero-3-phosphoglycerol (n-C14:0) + H+ + Tetradecanoate (n-C14:0)  (periplasm)
   Genes: k141_100_28
   MetaNetX MNXR102982

98. Cardiolipin synthase (periplasmic, n-C14:1) (CLPNS141pp)
   2 Phosphatidylglycerol (ditetradec-7-enoyl, n-C14:1) <-> Cardiolipin (tetratetradec-7-enoyl, n-C14:1) + Glycerol  (periplasm)
   Genes: k141_115_17 or k141_149_39 or k141_21_10
   MetaNetX MNXR96783

99. Cardiolipin hydrolase (periplasm, n-C14:1) (CLPNH141pp)
   Cardiolipin (tetratetradec-7-enoyl, n-C14:1) + H2O -> H+ + 1,2-ditetradec-7-enoyl-sn-glycerol 3-phosphate + Phosphatidylglycerol (ditetradec-7-enoyl, n-C14:1)  (periplasm)
   MetaNetX MNXR96776

100. Phospholipase A1 (phosphatidate, n-C14:1) (periplasm) (PLIPA1A141pp), EC 3.1.1.32
   H2O + 1,2-ditetradec-7-enoyl-sn-glycerol 3-phosphate -> 2-tetradec-7-enoyl-sn-glycerol 3-phosphate + Tetradecenoate (n-C14:1)  (periplasm)
   Genes: k141_100_28
   MetaNetX MNXR102969

101. Phospholipase A2 (phosphatidate, n-C14:1) (periplasm) (PLIPA2A141pp), EC 3.1.1.4
   H2O + 1,2-ditetradec-7-enoyl-sn-glycerol 3-phosphate -> 1-tetradec-7-enoyl-sn-glycerol 3-phosphate + H+ + Tetradecenoate (n-C14:1)  (periplasm)
   Genes: k141_100_28
   MetaNetX MNXR102991

102. Lysophospholipase L1 (2-acylglycerophosphotidate, n-C14:1) (periplasm) (LPLIPAL1A141pp), EC 3.1.1.5
   1-tetradec-7-enoyl-sn-glycerol 3-phosphate + H2O -> Glycerol 3-phosphate + H+ + Tetradecenoate (n-C14:1)  (periplasm)
   Genes: k141_179_12
   MetaNetX MNXR101143

103. Phospholipase A1 (phosphatidylglycerol, n-C14:1) (periplasm) (PLIPA1G141pp)
   H2O + Phosphatidylglycerol (ditetradec-7-enoyl, n-C14:1) -> 2-Acyl-sn-glycero-3-phosphoglycerol (n-C14:1) + H+ + Tetradecenoate (n-C14:1)  (periplasm)
   Genes: k141_100_28
   MetaNetX MNXR102983

104. Phospholipase A2 (phosphatidylglycerol, n-C14:1) (periplasm) (PLIPA2G141pp)
   H2O + Phosphatidylglycerol (ditetradec-7-enoyl, n-C14:1) -> 1-Acyl-sn-glycero-3-phosphoglycerol (n-C14:1) + H+ + Tetradecenoate (n-C14:1)  (periplasm)
   Genes: k141_100_28
   MetaNetX MNXR103005

105. Lysophospholipase L1 (2-acylglycerophosphoglycerol, n-C14:1) (periplasm) (LPLIPAL1G141pp)
   1-Acyl-sn-glycero-3-phosphoglycerol (n-C14:1) + H2O -> Glycerophosphoglycerol + H+ + Tetradecenoate (n-C14:1)  (periplasm)
   Genes: k141_179_12
   MetaNetX MNXR101157

106. Cardiolipin synthase (periplasmic, n-C16:0) (CLPNS160pp)
   2 Phosphatidylglycerol (dihexadecanoyl, n-C16:0) <-> Cardiolipin (tetrahexadecanoyl, n-C16:0) + Glycerol  (periplasm)
   Genes: k141_115_17 or k141_149_39 or k141_21_10
   MetaNetX MNXR96784

107. Cardiolipin hydrolase (periplasm, n-C16:0) (CLPNH160pp)
   Cardiolipin (tetrahexadecanoyl, n-C16:0) + H2O -> H+ + 1,2-dihexadecanoyl-sn-glycerol 3-phosphate + Phosphatidylglycerol (dihexadecanoyl, n-C16:0)  (periplasm)
   MetaNetX MNXR96777

108. Phosphatidate phosphatase (periplasmic, n-C16:0) (PAPA160pp), EC 3.1.3.4
   H2O + 1,2-dihexadecanoyl-sn-glycerol 3-phosphate -> 1,2-Diacyl-sn-glycerol (dihexadecanoyl, n-C16:0) + Phosphate  (periplasm)
   Genes: k141_28_27
   MetaNetX MNXR102350

109. Phospholipase A1 (phosphatidylglycerol, n-C16:0) (periplasm) (PLIPA1G160pp)
   H2O + Phosphatidylglycerol (dihexadecanoyl, n-C16:0) -> 2-Acyl-sn-glycero-3-phosphoglycerol (n-C16:0) + H+ + Hexadecanoate (n-C16:0)  (periplasm)
   Genes: k141_100_28
   MetaNetX MNXR102984

110. Cardiolipin synthase (periplasmic, n-C16:1) (CLPNS161pp)
   2 Phosphatidylglycerol (dihexadec-9-enoyl, n-C16:1) <-> Cardiolipin (tetrahexadec-9-enoyl, n-C16:1) + Glycerol  (periplasm)
   Genes: k141_115_17 or k141_149_39 or k141_21_10
   MetaNetX MNXR96786

111. Cardiolipin hydrolase (periplasm, n-C16:1) (CLPNH161pp)
   Cardiolipin (tetrahexadec-9-enoyl, n-C16:1) + H2O -> H+ + 1,2-dihexadec-9-enoyl-sn-glycerol 3-phosphate + Phosphatidylglycerol (dihexadec-9-enoyl, n-C16:1)  (periplasm)
   MetaNetX MNXR96778

112. Phospholipase A1 (phosphatidate, n-C16:1) (periplasm) (PLIPA1A161pp)
   H2O + 1,2-dihexadec-9-enoyl-sn-glycerol 3-phosphate -> 2-hexadec-9-enoyl-sn-glycerol 3-phosphate + Hexadecenoate (n-C16:1)  (periplasm)
   Genes: k141_100_28
   MetaNetX MNXR102971

113. Phospholipase A2 (phosphatidate, n-C16:1) (periplasm) (PLIPA2A161pp)
   H2O + 1,2-dihexadec-9-enoyl-sn-glycerol 3-phosphate -> 1-hexadec-9-enoyl-sn-glycerol 3-phosphate + H+ + Hexadecenoate (n-C16:1)  (periplasm)
   Genes: k141_100_28
   MetaNetX MNXR102993

114. Lysophospholipase L1 (2-acylglycerophosphotidate, n-C16:1) (periplasm) (LPLIPAL1A161pp)
   1-hexadec-9-enoyl-sn-glycerol 3-phosphate + H2O -> Glycerol 3-phosphate + H+ + Hexadecenoate (n-C16:1)  (periplasm)
   Genes: k141_179_12
   MetaNetX MNXR101145

115. Phospholipase A1 (phosphatidylglycerol, n-C16:1) (periplasm) (PLIPA1G161pp)
   H2O + Phosphatidylglycerol (dihexadec-9-enoyl, n-C16:1) -> 2-Acyl-sn-glycero-3-phosphoglycerol (n-C16:1) + H+ + Hexadecenoate (n-C16:1)  (periplasm)
   Genes: k141_100_28
   MetaNetX MNXR102985

116. Phospholipase A2 (phosphatidylglycerol, n-C16:1) (periplasm) (PLIPA2G161pp)
   H2O + Phosphatidylglycerol (dihexadec-9-enoyl, n-C16:1) -> 1-Acyl-sn-glycero-3-phosphoglycerol (n-C16:1) + H+ + Hexadecenoate (n-C16:1)  (periplasm)
   Genes: k141_100_28
   MetaNetX MNXR103007

117. Lysophospholipase L1 (2-acylglycerophosphoglycerol, n-C16:1) (periplasm) (LPLIPAL1G161pp)
   1-Acyl-sn-glycero-3-phosphoglycerol (n-C16:1) + H2O -> Glycerophosphoglycerol + H+ + Hexadecenoate (n-C16:1)  (periplasm)
   Genes: k141_179_12
   MetaNetX MNXR101159

118. Cardiolipin synthase (periplasmic, n-C18:0) (CLPNS180pp)
   2 Phosphatidylglycerol (dioctadecanoyl, n-C18:0) <-> Cardiolipin (tetraoctadecanoyl, n-C18:0) + Glycerol  (periplasm)
   Genes: k141_115_17 or k141_149_39 or k141_21_10
   MetaNetX MNXR96787

119. Cardiolipin hydrolase (periplasm, n-C18:0) (CLPNH180pp)
   Cardiolipin (tetraoctadecanoyl, n-C18:0) + H2O -> H+ + 1,2-dioctadecanoyl-sn-glycerol 3-phosphate + Phosphatidylglycerol (dioctadecanoyl, n-C18:0)  (periplasm)
   MetaNetX MNXR96779

120. Phosphatidate phosphatase (periplasmic, n-C18:0) (PAPA180pp)
   H2O + 1,2-dioctadecanoyl-sn-glycerol 3-phosphate -> 1,2-Diacyl-sn-glycerol (dioctadecanoyl, n-C18:0) + Phosphate  (periplasm)
   Genes: k141_28_27
   MetaNetX MNXR102354

121. Phospholipase A1 (phosphatidylglycerol, n-C18:0) (periplasm) (PLIPA1G180pp)
   H2O + Phosphatidylglycerol (dioctadecanoyl, n-C18:0) -> 2-Acyl-sn-glycero-3-phosphoglycerol (n-C18:0) + H+ + Octadecanoate (n-C18:0)  (periplasm)
   Genes: k141_100_28
   MetaNetX MNXR102986

122. Cardiolipin synthase (periplasmic, n-C18:1) (CLPNS181pp)
   2 Phosphatidylglycerol (dioctadec-11-enoyl, n-C18:1) <-> Cardiolipin (tetraoctadec-11-enoyl, n-C18:1) + Glycerol  (periplasm)
   Genes: k141_115_17 or k141_149_39 or k141_21_10
   MetaNetX MNXR96788

123. Cardiolipin hydrolase (periplasm, n-C18:1) (CLPNH181pp)
   Cardiolipin (tetraoctadec-11-enoyl, n-C18:1) + H2O -> H+ + 1,2-dioctadec-11-enoyl-sn-glycerol 3-phosphate + Phosphatidylglycerol (dioctadec-11-enoyl, n-C18:1)  (periplasm)
   MetaNetX MNXR96780

124. Phosphatidate phosphatase (periplasmic, n-C18:1) (PAPA181pp)
   H2O + 1,2-dioctadec-11-enoyl-sn-glycerol 3-phosphate -> 1,2-Diacyl-sn-glycerol (dioctadec-11-enoyl, n-C18:1) + Phosphate  (periplasm)
   Genes: k141_28_27
   MetaNetX MNXR102356

125. Phospholipase A1 (phosphatidylglycerol, n-C18:1) (periplasm) (PLIPA1G181pp)
   H2O + Phosphatidylglycerol (dioctadec-11-enoyl, n-C18:1) -> 2-Acyl-sn-glycero-3-phosphoglycerol (n-C18:1) + H+ + Octadecenoate (n-C18:1)  (periplasm)
   Genes: k141_100_28
   MetaNetX MNXR102987

126. Phosphatidylglycerol phosphate phosphatase (periplasm, n-C14:0) (PGPP140pp)
   H2O + Phosphatidylglycerophosphate (ditetradecanoyl, n-C14:0) -> Phosphatidylglycerol (ditetradecanoyl, n-C14:0) + Phosphate  (periplasm)
   Genes: k141_199_76 or k141_28_27
   MetaNetX MNXR102561

127. Phosphatidylglycerol phosphate phosphatase (periplasm, n-C14:1) (PGPP141pp)
   H2O + Phosphatidylglycerophosphate (ditetradec-7-enoyl, n-C14:1) -> Phosphatidylglycerol (ditetradec-7-enoyl, n-C14:1) + Phosphate  (periplasm)
   Genes: k141_199_76 or k141_28_27
   MetaNetX MNXR102562

128. Phosphatidylglycerol phosphate phosphatase (periplasm, n-C16:0) (PGPP160pp), EC 3.1.3.27
   H2O + Phosphatidylglycerophosphate (dihexadecanoyl, n-C16:0) -> Phosphatidylglycerol (dihexadecanoyl, n-C16:0) + Phosphate  (periplasm)
   Genes: k141_199_76 or k141_28_27
   MetaNetX MNXR102563

129. Phosphatidylglycerol phosphate phosphatase (periplasm, n-C16:1) (PGPP161pp), EC 3.1.3.27
   H2O + Phosphatidylglycerophosphate (dihexadec-9-enoyl, n-C16:1) -> Phosphatidylglycerol (dihexadec-9-enoyl, n-C16:1) + Phosphate  (periplasm)
   Genes: k141_199_76 or k141_28_27
   MetaNetX MNXR102565

130. Phosphatidylglycerol phosphate phosphatase (periplasm, n-C18:0) (PGPP180pp), EC 3.1.3.27
   H2O + Phosphatidylglycerophosphate (dioctadecanoyl, n-C18:0) -> Phosphatidylglycerol (dioctadecanoyl, n-C18:0) + Phosphate  (periplasm)
   Genes: k141_199_76 or k141_28_27
   MetaNetX MNXR102566

131. Phosphatidylglycerol phosphate phosphatase (periplasm, n-C18:1) (PGPP181pp), EC 3.1.3.27
   H2O + Phosphatidylglycerophosphate (dioctadec-11-enoyl, n-C18:1) -> Phosphatidylglycerol (dioctadec-11-enoyl, n-C18:1) + Phosphate  (periplasm)
   Genes: k141_199_76 or k141_28_27
   MetaNetX MNXR102567

132. Phospholipase A1 (phosphatidylethanolamine, n-C12:0) (periplasm) (PLIPA1E120pp)
   H2O + Phosphatidylethanolamine (didodecanoyl, n-C12:0) -> 2-Acyl-sn-glycero-3-phosphoethanolamine (n-C12:0) + Dodecanoate (n-C12:0) + H+  (periplasm)
   Genes: k141_100_28
   MetaNetX MNXR102974

133. Phospholipase A1 (phosphatidylethanolamine, n-C14:0) (periplasm) (PLIPA1E140pp)
   H2O + Phosphatidylethanolamine (ditetradecanoyl, n-C14:0) -> 2-Acyl-sn-glycero-3-phosphoethanolamine (n-C14:0) + H+ + Tetradecanoate (n-C14:0)  (periplasm)
   Genes: k141_100_28
   MetaNetX MNXR102975

134. Phospholipase A1 (phosphatidylethanolamine, n-C14:1) (periplasm) (PLIPA1E141pp)
   H2O + Phosphatidylethanolamine (ditetradec-7-enoyl, n-C14:1) -> 2-Acyl-sn-glycero-3-phosphoethanolamine (n-C14:1) + H+ + Tetradecenoate (n-C14:1)  (periplasm)
   Genes: k141_100_28
   MetaNetX MNXR102976

135. Phospholipase A1 (phosphatidylethanolamine, n-C16:0) (periplasm) (PLIPA1E160pp), EC 3.1.1.32
   H2O + Phosphatidylethanolamine (dihexadecanoyl, n-C16:0) -> 2-Acyl-sn-glycero-3-phosphoethanolamine (n-C16:0) + H+ + Hexadecanoate (n-C16:0)  (periplasm)
   Genes: k141_100_28
   MetaNetX MNXR102977

136. Phospholipase A1 (phosphatidylethanolamine, n-C16:1) (periplasm) (PLIPA1E161pp)
   H2O + Phosphatidylethanolamine (dihexadec-9enoyl, n-C16:1) -> 2-Acyl-sn-glycero-3-phosphoethanolamine (n-C16:1) + H+ + Hexadecenoate (n-C16:1)  (periplasm)
   Genes: k141_100_28
   MetaNetX MNXR102978

137. Phospholipase A1 (phosphatidylethanolamine, n-C18:0) (periplasm) (PLIPA1E180pp), EC 3.1.1.32
   H2O + Phosphatidylethanolamine (dioctadecanoyl, n-C18:0) -> 2-Acyl-sn-glycero-3-phosphoethanolamine (n-C18:0) + H+ + Octadecanoate (n-C18:0)  (periplasm)
   Genes: k141_100_28
   MetaNetX MNXR102979

138. Phospholipase A1 (phosphatidylethanolamine, n-C18:1) (periplasm) (PLIPA1E181pp)
   H2O + Phosphatidylethanolamine (dioctadec-11-enoyl, n-C18:1) -> 2-Acyl-sn-glycero-3-phosphoethanolamine (n-C18:1) + H+ + Octadecenoate (n-C18:1)  (periplasm)
   Genes: k141_100_28
   MetaNetX MNXR102980

139. Phospholipase A2 (phosphatidylethanolamine, n-C12:0) (periplasm) (PLIPA2E120pp)
   H2O + Phosphatidylethanolamine (didodecanoyl, n-C12:0) -> 1-Acyl-sn-glycero-3-phosphoethanolamine (n-C12:0) + Dodecanoate (n-C12:0) + H+  (periplasm)
   Genes: k141_100_28
   MetaNetX MNXR102996

140. Lysophospholipase L1 (2-acylglycerophosphoethanolamine, n-C12:0) (periplasm) (LPLIPAL1E120pp)
   1-Acyl-sn-glycero-3-phosphoethanolamine (n-C12:0) + H2O -> Dodecanoate (n-C12:0) + Sn-Glycero-3-phosphoethanolamine + H+  (periplasm)
   Genes: k141_179_12
   MetaNetX MNXR101148

141. Glycerophosphodiester phosphodiesterase (Glycerophosphoethanolamine) (GPDDA2pp), EC 3.1.4.2, 3.1.4.46
   Sn-Glycero-3-phosphoethanolamine + H2O -> Ethanolamine + Glycerol 3-phosphate + H+  (periplasm)
   Genes: k141_116_10
   Rhea 29319, 29320; KEGG R01470; MetaNetX MNXR100411

142. Phospholipase A2 (phosphatidylethanolamine, n-C14:1) (periplasm) (PLIPA2E141pp)
   H2O + Phosphatidylethanolamine (ditetradec-7-enoyl, n-C14:1) -> 1-Acyl-sn-glycero-3-phosphoethanolamine (n-C14:1) + H+ + Tetradecenoate (n-C14:1)  (periplasm)
   Genes: k141_100_28
   MetaNetX MNXR102998

143. Lysophospholipase L1 (2-acylglycerophosphoethanolamine, n-C14:1) (periplasm) (LPLIPAL1E141pp)
   1-Acyl-sn-glycero-3-phosphoethanolamine (n-C14:1) + H2O -> Sn-Glycero-3-phosphoethanolamine + H+ + Tetradecenoate (n-C14:1)  (periplasm)
   Genes: k141_179_12
   MetaNetX MNXR101150

144. Phospholipase A2 (phosphatidylethanolamine, n-C16:1) (periplasm) (PLIPA2E161pp)
   H2O + Phosphatidylethanolamine (dihexadec-9enoyl, n-C16:1) -> 1-Acyl-sn-glycero-3-phosphoethanolamine (n-C16:1) + H+ + Hexadecenoate (n-C16:1)  (periplasm)
   Genes: k141_100_28
   MetaNetX MNXR103000

145. Lysophospholipase L1 (2-acylglycerophosphoethanolamine, n-C16:1) (periplasm) (LPLIPAL1E161pp)
   1-Acyl-sn-glycero-3-phosphoethanolamine (n-C16:1) + H2O -> Sn-Glycero-3-phosphoethanolamine + H+ + Hexadecenoate (n-C16:1)  (periplasm)
   Genes: k141_179_12
   MetaNetX MNXR101152

146. CDP-Diacylglycerol pyrophostatase (n-C14:0) (CDAPPA140), EC 3.6.1.26
   CDP-1,2-ditetradecanoylglycerol + H2O -> CMP + 2 H+ + 1,2-ditetradecanoyl-sn-glycerol 3-phosphate  (cytosol)
   Genes: k141_73_85
   MetaNetX MNXR96501

147. CDP-diacylglycerol synthetase (n-C14:0) (DASYN140), EC 2.7.7.41
   CTP + H+ + 1,2-ditetradecanoyl-sn-glycerol 3-phosphate -> CDP-1,2-ditetradecanoylglycerol + Diphosphate  (cytosol)
   Genes: k141_196_198 or k141_28_98
   MetaNetX MNXR97155

148. Phosphatidate phosphatase (n-C14:0) (PAPA140)
   H2O + 1,2-ditetradecanoyl-sn-glycerol 3-phosphate -> 1,2-Diacyl-sn-glycerol (ditetradecanoyl, n-C14:0) + Phosphate  (cytosol)
   Genes: k141_28_27
   MetaNetX MNXR102348

149. Diacylglycerol kinase (n-C14:0) (DAGK140)
   1,2-Diacyl-sn-glycerol (ditetradecanoyl, n-C14:0) + ATP -> ADP + H+ + 1,2-ditetradecanoyl-sn-glycerol 3-phosphate  (cytosol)
   Genes: k141_0_157
   MetaNetX MNXR97092

150. CDP-Diacylglycerol pyrophostatase (n-C16:0) (CDAPPA160), EC 3.6.1.26
   CDP-1,2-dihexadecanoylglycerol + H2O -> CMP + 2 H+ + 1,2-dihexadecanoyl-sn-glycerol 3-phosphate  (cytosol)
   Genes: k141_73_85
   MetaNetX MNXR96503

151. CDP-diacylglycerol synthetase (n-C16:0) (DASYN160), EC 2.7.7.41
   CTP + H+ + 1,2-dihexadecanoyl-sn-glycerol 3-phosphate -> CDP-1,2-dihexadecanoylglycerol + Diphosphate  (cytosol)
   Genes: k141_196_198 or k141_28_98
   MetaNetX MNXR97157

152. Phosphatidate phosphatase (n-C16:0) (PAPA160), EC 3.1.3.4
   H2O + 1,2-dihexadecanoyl-sn-glycerol 3-phosphate -> 1,2-Diacyl-sn-glycerol (dihexadecanoyl, n-C16:0) + Phosphate  (cytosol)
   Genes: k141_28_27
   MetaNetX MNXR102350

153. Diacylglycerol kinase (n-C16:0) (DAGK160), EC 2.7.1.107
   1,2-Diacyl-sn-glycerol (dihexadecanoyl, n-C16:0) + ATP -> ADP + H+ + 1,2-dihexadecanoyl-sn-glycerol 3-phosphate  (cytosol)
   Genes: k141_0_157 or k141_116_164
   MetaNetX MNXR97094

154. CDP-Diacylglycerol pyrophostatase (n-C18:0) (CDAPPA180), EC 3.6.1.26
   CDP-1,2-dioctadecanoylglycerol + H2O -> CMP + 2 H+ + 1,2-dioctadecanoyl-sn-glycerol 3-phosphate  (cytosol)
   Genes: k141_73_85
   MetaNetX MNXR96506

155. CDP-diacylglycerol synthetase (n-C18:0) (DASYN180), EC 2.7.7.41
   CTP + H+ + 1,2-dioctadecanoyl-sn-glycerol 3-phosphate -> CDP-1,2-dioctadecanoylglycerol + Diphosphate  (cytosol)
   Genes: k141_196_198 or k141_28_98
   MetaNetX MNXR97160

156. Phosphatidate phosphatase (n-C18:0) (PAPA180)
   H2O + 1,2-dioctadecanoyl-sn-glycerol 3-phosphate -> 1,2-Diacyl-sn-glycerol (dioctadecanoyl, n-C18:0) + Phosphate  (cytosol)
   Genes: k141_28_27
   MetaNetX MNXR102354

157. Diacylglycerol kinase (n-C18:0) (DAGK180)
   1,2-Diacyl-sn-glycerol (dioctadecanoyl, n-C18:0) + ATP -> ADP + H+ + 1,2-dioctadecanoyl-sn-glycerol 3-phosphate  (cytosol)
   Genes: k141_0_157
   MetaNetX MNXR97098

158. CDP-Diacylglycerol pyrophostatase (n-C18:1) (CDAPPA181), EC 3.6.1.26
   CDP-1,2-dioctadec-11-enoylglycerol + H2O -> CMP + 2 H+ + 1,2-dioctadec-11-enoyl-sn-glycerol 3-phosphate  (cytosol)
   Genes: k141_73_85
   MetaNetX MNXR96507

159. CDP-diacylglycerol synthetase (n-C18:1) (DASYN181), EC 2.7.7.41
   CTP + H+ + 1,2-dioctadec-11-enoyl-sn-glycerol 3-phosphate -> CDP-1,2-dioctadec-11-enoylglycerol + Diphosphate  (cytosol)
   Genes: k141_196_198 or k141_28_98
   MetaNetX MNXR97161

160. Phosphatidate phosphatase (n-C18:1) (PAPA181)
   H2O + 1,2-dioctadec-11-enoyl-sn-glycerol 3-phosphate -> 1,2-Diacyl-sn-glycerol (dioctadec-11-enoyl, n-C18:1) + Phosphate  (cytosol)
   Genes: k141_28_27
   MetaNetX MNXR102356

161. Diacylglycerol kinase (n-C18:1) (DAGK181)
   1,2-Diacyl-sn-glycerol (dioctadec-11-enoyl, n-C18:1) + ATP -> ADP + H+ + 1,2-dioctadec-11-enoyl-sn-glycerol 3-phosphate  (cytosol)
   Genes: k141_0_157
   MetaNetX MNXR97100